One subsystem of 2021361.5 (emmamglass/bacterialvaginosis_interactions), a genome-scale metabolic model of Bifidobacteriaceae bacterium NR017: 7 reactions and 5 genes.
The model file names no subsystems; reactions are grouped by the subsystem or pathway that their identifiers have in BiGG, VMH, KEGG or MetaCyc, so a group may be only a fragment of its pathway.
Identifiers like gva:HMPREF0424_1286 are KEGG genes, often of other species, which seem to stand in for this genome's matching genes.

1. glycine oxidase, EC 1.4.3.19
   Glycine -> Iminoglycine + 2 H+  (cytosol)
   Genes: gva:HMPREF0424_1286

2. Hydroxymethylpyrimidine Kinase (Phosphorylating), EC 2.7.1.49
   Toxopyrimidine + ATP <-> ADP + H+ + 4-Amino-5-phosphomethyl-2-methylpyrimidine  (cytosol)
   Genes: gva:HMPREF0424_1159

3. Hydroxymethylpyrimidine Phosphokinase, EC 2.7.4.7
   4-Amino-5-phosphomethyl-2-methylpyrimidine + ATP <-> 4-Amino-2-methyl-5-diphosphomethylpyrimidine + ADP  (cytosol)
   Genes: gva:HMPREF0424_1159

4. Hydroxyethylthiazole Kinase, EC 2.7.1.50
   4-Methyl-5--2-hydroxyethyl-thiazole + ATP <-> 4-Methyl-5--2-phosphoethyl-thiazole + ADP + H+  (cytosol)
   Genes: gva:HMPREF0424_1158

5. Thiamine Pyrophosphokinase, EC 2.7.6.2
   Thiamin + ATP <-> TPP + AMP + H+  (cytosol)
   Genes: gva:HMPREF0424_0473

6. Thiamin Diphosphate Phosphohydrolase, EC 3.6.1.15
   H2O + TPP <-> Phosphate + H+ + Thiamine phosphate  (cytosol)
   Genes: psuu:Psuf_007680

7. Rxnqt-4191.D, EC 3.1.3.-, 3.1.3.100, 3.1.3.2
   Thiamine phosphate + H2O -> Phosphate + H+ + Thiamin  (cytosol)
   Genes: psuu:Psuf_007680

Subsystem: Thiamine metabolism